One subsystem of Enterobacter-Hormaechei (paromita98/RECONSTRUCTION-OF-GENOME-SCALE-METABOLIC-MODEL), a genome-scale metabolic model of Enterobacter hormaechei: 6 reactions and 6 genes.

reaction | equation | compartment | EC | gene rule | PMID
ATP:shikimate 3-phosphotransferase | ATP + Shikimate → H+ + ADP + 3-phosphoshikimate | cytosol | 2.7.1.71 | NZ_CP035385_1_4411856_4411347 or NZ_CP035385_1_973451_973972 | -
Phosphoenolpyruvate:3-phosphoshikimate 5-O-(1-carboxyvinyl)-transferase | Phosphoenolpyruvate + 3-phosphoshikimate ⇌ Phosphate + 5-O--1-Carboxyvinyl-3-phosphoshikimate | cytosol | 2.5.1.19 | NZ_CP035385_1_1555909_1557189 | -
5-O-(1-Carboxyvinyl)-3-phosphoshikimate phosphate-lyase (chorismate-forming) | 5-O--1-Carboxyvinyl-3-phosphoshikimate → Phosphate + Chorismate | cytosol | 4.2.3.5, 4.6.1.4 | NZ_CP035385_1_3333937_3332855 | -
Shikimate:NADP+ 3-oxidoreductase | NADP + Shikimate ⇌ H+ + NADPH + 3-Dehydroshikimate | cytosol | 1.1.1.25 | NZ_CP035385_1_4344401_4343586 | -
Shikimate:NADP+ 5-oxidoreductase | NADP + Shikimate ⇌ H+ + NADPH + 5-Dehydroshikimate | cytosol | 1.1.1.25 | NZ_CP035385_1_4344401_4343586 | -
3-Dehydroquinate hydro-lyase | 5-Dehydroquinate → H2O + 3-Dehydroshikimate | cytosol | 4.2.1.10 | NZ_CP035385_1_4320945_4321394 | -

Subsystem: chorismate biosynthesis from 3-dehydroquinate